Vitamin B2 metabolism in Escherichia coli KTE26
Subsystem of AGORA2 Escherichia coli KTE26, a genome-scale metabolic model of Escherichia coli KTE26, version 2.01. It holds 16 reactions and 21 genes.

- D-ribulose 5-phosphate(2-) → 3,4-dihydroxy-2-butanone 4-phosphate + Formate + H+ in the cytosol. 3,4-Dihydroxy-2-butanone-4-phosphate synthase (EC 4.1.99.12), encoded by 1169345.3.3772_6.peg.
- 4-(1-D-Ribitylamino)-5-aminouracil + 3,4-dihydroxy-2-butanone 4-phosphate → 6,7-Dimethyl-8-(1-D-ribityl)lumazine + 2 H2O + phosphate in the cytosol. riboflavin synthase (EC 2.5.1.9), encoded by 1169345.3.736_8.peg.
- 2 6,7-Dimethyl-8-(1-D-ribityl)lumazine → 4-(1-D-Ribitylamino)-5-aminouracil + Riboflavin in the cytosol. riboflavin synthase (EC 2.5.1.9), encoded by 1169345.3.2182_10.peg.
- CTP + Riboflavin ⇌ CDP + FMN + H+ in the cytosol. CTP:riboflavin 5-phosphotransferase, encoded by WP_001309778.1.
- FMN + H2O → phosphate + Riboflavin in the cytosol. Acid Phosphatase (FMN) (EC 3.1.3.2), encoded by WP_000114248.1.
- ATP + Riboflavin → ADP + FMN + H+ in the cytosol. Riboflavin Kinase (EC 2.7.1.26), encoded by 1169345.3.293_19_17.peg.
- ATP + FMN + H+ → FAD + Diphosphate in the cytosol. FMN Adenylyltransferase (EC 2.7.7.2), encoded by 1169345.3.293_19_17.peg.
- FMN + H+ + NADH → Reduced FMN + NAD+ in the cytosol. FMN reductase (EC 1.5.1.29), encoded by WEK_RS17620 or WP_001028095.1.
- 2,5-Diamino-6-(ribosylamino)-4-(3H)-pyrimidinone 5-phosphate + H2O + H+ → 5-Amino-6-(5-phosphoribosylamino)uracil + Ammonium in the cytosol. diaminohydroxyphosphoribosylaminopryrimidine deaminase (25drapp) (EC 3.5.4.26), encoded by 1169345.3.735_2_5.peg.
- 5-Amino-6-(5-phosphoribosylamino)uracil + H+ + NADPH → 5-Amino-6-(5-phosphoribitylamino)uracil + NADP+ in the cytosol. 5-amino-6-(5-phosphoribosylamino)uracil reductase (EC 1.1.1.193), encoded by 1169345.3.735_2_5.peg.
- 5-Amino-6-(5-phosphoribitylamino)uracil + H2O → 4-(1-D-Ribitylamino)-5-aminouracil + phosphate in the cytosol. pyrimidine phosphatase (EC 3.1.3.-), encoded by WP_001309561.1.
- 4 Fe2+ + 4 H+ + O2 → 4 Fe3+ + 2 H2O in the cytosol. Ferroxidase (EC 1.16.3.1), encoded by WEK_RS18295.
- GTP + 3 H2O → 2,5-Diamino-6-hydroxy-4-(5-phosphoribosylamino)-pyrimidine + Formate + 2 H+ + Diphosphate in the cytosol. GTP cyclohydrolase II (EC 3.5.4.25), encoded by 1169345.3.1812.peg.
- 2,5-Diamino-6-hydroxy-4-(5-phosphoribosylamino)-pyrimidine + H2O + H+ → 5-Amino-6-(5-phosphoribosylamino)uracil + Ammonium in the cytosol. diaminohydroxyphosphoribosylaminopyrimidine deaminase (EC 3.5.4.26), encoded by (WEK_RS20645 and WEK_RS20645) or (WEK_RS07635 or WP_001377034.1).
- ATP + GTP → AMP + Guanosine 3-diphosphate 5-triphosphate + H+ in the cytosol. GTP diphosphokinase (EC 2.7.6.5), encoded by WEK_RS08185 or WEK_RS03240 or WP_000226815.1.
- H2O + NMN → phosphate + N-Ribosylnicotinamide in the cytosol. 5-Nucleotidase (dTMP) (EC 3.1.3.35, 3.1.3.5, 3.1.3.89), encoded by (WEK_RS20320 or WEK_RS01780) or WEK_RS01250.